Valine, leucine and isoleucine degradation in Erythrobacter litoralis (strain HTCC2594)
Subsystem of Path2Models BMID000000141176, a genome-scale metabolic model of Erythrobacter litoralis (strain HTCC2594). It holds 32 reactions and 43 genes.
The model assigns no subsystems; reactions are grouped by the KEGG pathway of their KEGG reaction, so a group may be only a fragment of its pathway. Arrows are two-way because the pipeline did not curate directions.

reaction | equation | compartment | EC | gene rule | PMID
MNXR3946_i: succinyl-CoA:acetoacetate CoA-transferase | acetoacetate + succinyl-CoA(5-) <=> acetoacetyl-CoA(4-) + succinate(2-) | intracellular | 2.8.3.5 | ELI_14300 or ELI_14310 | -
MNXR341_i: Acetyl-CoA:acetyl-CoA C-acetyltransferase | CoA + acetoacetyl-CoA(4-) <=> 2 acetyl-CoA(4-) | intracellular | 2.3.1.16, 2.3.1.9 | ELI_00045 or ELI_00285 or ELI_01475 or ELI_06705 or ELI_12035 or ELI_12090 | -
MNXR35990_i: 3-Methylcrotonoyl-CoA:carbon-dioxide ligase (ADP-forming) | H(+) + ADP + phosphate + 3-methylglutaconyl-CoA <=> ATP + 3-methylbut-2-enoyl-CoA + bicarbonate | intracellular | 6.4.1.4 | ELI_09900 or ELI_11765 | -
MNXR4384_i: Propanoyl-CoA:carbon-dioxide ligase (ADP-forming) | H(+) + (S)-methylmalonyl-CoA(5-) + ADP + phosphate <=> ATP + bicarbonate + propionyl-CoA(4-) | intracellular | 6.4.1.3 | ELI_04890 or ELI_04935 | -
MNXR3609_i: (S)-Methylmalonate semialdehyde:NAD+ oxidoreductase (CoA-propanoylating) | CoA + NAD(+) + (S)-methylmalonate semialdehyde <=> NADH(2-) + CO(2) + propionyl-CoA(4-) | intracellular | 1.2.1.27 | ELI_09995 | -
MNXR60447_i: R07603 | 2 H(+) + (S)-3-methyl-2-oxovalerate + Thiamine diphosphate <=> CO(2) + 2-Methyl-1-hydroxybutyl-TPP | intracellular | 1.2.4.4 | ELI_05155 or ELI_05160 or ELI_05165 or ELI_06145 or ELI_08010 | -
MNXR60448_i: R07604 | H(+) + [Dihydrolipoyllysine-residue (2-methylpropanoyl)transferase] S-(2-methylbutanoyl)dihydrolipoyllysine + Thiamine diphosphate <=> 2-Methyl-1-hydroxybutyl-TPP + Enzyme N6-(lipoyl)lysine | intracellular | 1.2.4.4 | ELI_05155 or ELI_05160 or ELI_05165 or ELI_06145 or ELI_08010 | -
MNXR60456_i: enzyme N6-(dihydrolipoyl)lysine:NAD+ oxidoreductase | H(+) + NADH(2-) + Enzyme N6-(lipoyl)lysine <=> dihydrolipoylprotein + NAD(+) | intracellular | 1.8.1.4 | ELI_06145 or ELI_08010 or ELI_07065 or ELI_07070 or ELI_08000 or ELI_08005 or ELI_05155 or ELI_05160 or ELI_05165 or ELI_06130 or ELI_06400 or ELI_06405 | -
MNXR59455_i: (S)-2-methylbutanoyl-CoA:enzyme N6-(dihydrolipoyl)lysine S-(2-methylbutanoyl)transferase | dihydrolipoylprotein + 2-methylbutanoyl-CoA <=> CoA + [Dihydrolipoyllysine-residue (2-methylpropanoyl)transferase] S-(2-methylbutanoyl)dihydrolipoyllysine | intracellular | 2.3.1.168 | ELI_05165 or ELI_05155 or ELI_05160 or ELI_06145 or ELI_08010 | -
MNXR15106_i: 2-methylpropanoyl-CoA:enzyme N6-(dihydrolipoyl)lysine S-(2-methylpropanoyl)transferase | dihydrolipoylprotein + isobutyryl-CoA <=> CoA + [Dihydrolipoyllysine-residue (2-methylpropanoyl)transferase] S-(2-methylpropanoyl)dihydrolipoyllysine | intracellular | 2.3.1.168 | ELI_05165 | -
MNXR60444_i: R07600 | H(+) + [Dihydrolipoyllysine-residue (2-methylpropanoyl)transferase] S-(2-methylpropanoyl)dihydrolipoyllysine + Thiamine diphosphate <=> 2-Methyl-1-hydroxypropyl-TPP + Enzyme N6-(lipoyl)lysine | intracellular | 1.2.4.4 | ELI_05155 or ELI_05160 | -
MNXR60443_i: R07599 | 2 H(+) + 3-methyl-2-oxobutanoate + Thiamine diphosphate <=> CO(2) + 2-Methyl-1-hydroxypropyl-TPP | intracellular | 1.2.4.4 | ELI_05155 or ELI_05160 | -
MNXR60445_i: R07601 | 2 H(+) + 4-methyl-2-oxopentanoate + Thiamine diphosphate <=> CO(2) + 3-Methyl-1-hydroxybutyl-TPP | intracellular | 1.2.4.4 | ELI_05155 or ELI_05160 | -
MNXR60446_i: R07602 | H(+) + [Dihydrolipoyllysine-residue (2-methylpropanoyl)transferase] S-(3-methylbutanoyl)dihydrolipoyllysine + Thiamine diphosphate <=> 3-Methyl-1-hydroxybutyl-TPP + Enzyme N6-(lipoyl)lysine | intracellular | 1.2.4.4 | ELI_05155 or ELI_05160 | -
MNXR15557_i: 3-methylbutanoyl-CoA:enzyme N6-(dihydrolipoyl)lysine S-(3-methylbutanoyl)transferase | dihydrolipoylprotein + isovaleryl-CoA <=> CoA + [Dihydrolipoyllysine-residue (2-methylpropanoyl)transferase] S-(3-methylbutanoyl)dihydrolipoyllysine | intracellular | 2.3.1.168 | ELI_05165 | -
MNXR15507_i: (3R)-beta-leucine:NAD+ oxidoreductase(deaminating) | H2O + (3R)-beta-leucine zwitterion + NAD(+) <=> H(+) + NADH(2-) + NH4(+) + 3-oxo-4-methylpentanoate | intracellular | 1.4.1.9 | ELI_03850 | -
MNXR5732_i: L-leucine:NAD+ oxidoreductase (deaminating) | H(+) + NADH(2-) + NH4(+) + 4-methyl-2-oxopentanoate <=> L-leucine zwitterion + H2O + NAD(+) | intracellular | 1.4.1.9 | ELI_03850 or ELI_06190 or ELI_08370 or MetaCyc_GHLE_790_MONOMER | -
MNXR31792_i: L-Leucine:2-oxoglutarate aminotransferase | 4-methyl-2-oxopentanoate + L-glutamate <=> L-leucine zwitterion + 2-oxoglutarate | intracellular | 2.6.1.42, 2.6.1.6, 2.6.1.67 | ELI_06190 or ELI_08370 or ELI_03850 or MetaCyc_GHLE_1267_MONOMER or MetaCyc_GHLE_1706_MONOMER | -
MNXR32586_i: L-Valine:2-oxoglutarate aminotransferase | 3-methyl-2-oxobutanoate + L-glutamate <=> L-valine zwitterion + 2-oxoglutarate | intracellular | 2.6.1.42, 2.6.1.6 | ELI_06190 or ELI_08370 or ELI_03850 or MetaCyc_GHLE_1267_MONOMER or MetaCyc_GHLE_1706_MONOMER | -
MNXR31743_i: L-Isoleucine:2-oxoglutarate aminotransferase | 2-oxoglutarate + L-isoleucine zwitterion <=> (S)-3-methyl-2-oxovalerate + L-glutamate | intracellular | 2.6.1.42, 2.6.1.67 | ELI_06190 or ELI_08370 or ELI_03850 or MetaCyc_GHLE_1267_MONOMER or MetaCyc_GHLE_1706_MONOMER | -
MNXR5949_i: L-Isoleucine:oxygen oxidoreductase (deaminating) | H2O + L-isoleucine zwitterion + dioxygen <=> NH4(+) + hydrogen peroxide + (S)-3-methyl-2-oxovalerate | intracellular | 1.4.3.2 | ELI_06190 or ELI_08370 | -
MNXR14818_i: L-Valine:NAD+ oxidoreductase(deaminating) | H(+) + NADH(2-) + NH4(+) + 3-methyl-2-oxobutanoate <=> L-valine zwitterion + H2O + NAD(+) | intracellular | 1.4.1.23, 1.4.1.9 | ELI_03850 or ELI_06190 or ELI_08370 | -
MNXR2960_i: 3-Hydroxy-2-methylpropanoate:NAD+ oxidoreductase | 3-hydroxy-2-isobutyrate + NAD(+) <=> H(+) + NADH(2-) + (S)-methylmalonate semialdehyde | intracellular | 1.1.1.31, 1.1.1.35 | ELI_10045 or MetaCyc_GHLE_2044_MONOMER | -
MNXR30457_i: L-3-amino-isobutanoate:2-oxoglutarate aminotransferase | 2-oxoglutarate + (S)-3-aminoisobutyric acid zwitterion <=> L-glutamate + (S)-methylmalonate semialdehyde | intracellular | 2.6.1.22 | MetaCyc_GHLE_2831_MONOMER | -
MNXR5605_i: 3-Hydroxyisopentyl-CoA hydro-lyase | H2O + 3-methylbut-2-enoyl-CoA <=> 3-hydroxyisovaleryl-CoA | intracellular | 4.2.1.17 | ELI_00050 or ELI_03470 or ELI_06025 or ELI_10030 or ELI_10035 | -
MNXR54968_i: 3-methylbutanoyl-CoA:(acceptor) 2,3-oxidoreductase | H(+) + isovaleryl-CoA + FAD <=> H(+) + FADH2 + 3-methylbut-2-enoyl-CoA | intracellular | 1.3.8.4, 1.3.8.7, 1.3.99.10, 1.3.99.3 | ELI_11785 or ELI_11490 | -
MNXR1873_i: (2S,3S)-3-Hydroxy-2-methylbutanoyl-CoA hydro-liase | H2O + 2-methylbut-2-enoyl-CoA <=> (2S,3S)-3-hydroxy-2-methylbutanoyl-CoA(4-) | intracellular | 4.2.1.17 | ELI_00050 or ELI_03470 or ELI_06025 or ELI_10030 or ELI_10035 | -
MNXR3604_i: (R)-Methylmalonyl-CoA CoA-carbonylmutase | succinyl-CoA(5-) <=> (R)-methylmalonyl-CoA(5-) | intracellular | 5.4.99.2 | ELI_04910 | -
MNXR3601_i: Methylmalonyl-CoA epimerase | (R)-methylmalonyl-CoA(5-) <=> (S)-methylmalonyl-CoA(5-) | intracellular | 5.1.99.1 | ELI_04895 | -
MNXR32870_i: (S)-3-Hydroxyisobutyryl-CoA hydro-lyase | H2O + methacrylyl-CoA <=> (S)-3-hydroxyisobutyryl-CoA | intracellular | 4.2.1.17 | ELI_00050 or ELI_03470 or ELI_06025 or ELI_10030 or ELI_10035 | -
MNXR59384_i: 2-methylpropanoyl-CoA:(acceptor) 2,3-oxidoreductase | AH2 + methacrylyl-CoA <=> isobutyryl-CoA + an oxidized electron acceptor | intracellular | 1.3.8.1, 1.3.8.7, 1.3.99.-, 1.3.99.12 | ELI_11490 | -
MNXR57763_i: (S)-2-methylbutanoyl-CoA:acceptor 2,3-oxidoreductase | AH2 + 2-methylbut-2-enoyl-CoA <=> 2-methylbutanoyl-CoA + an oxidized electron acceptor | intracellular | 1.3.8.1, 1.3.8.7, 1.3.99.12, 1.3.99.2, 1.3.99.3 | ELI_11490 | -

Genes: ELI_06145, ELI_08010, ELI_07065, ELI_07070, ELI_08000, ELI_08005, ELI_05155, ELI_05160, ELI_05165, ELI_06130, ELI_06400, ELI_06405, ELI_00045, ELI_00285, ELI_01475, ELI_06705, ELI_12035, ELI_12090, ELI_14300, ELI_14310, ELI_03850, ELI_09900, ELI_11765, ELI_00050, ELI_03470, ELI_06025, ELI_10030, ELI_10035, ELI_11785, ELI_11490, ELI_06190, ELI_08370, MetaCyc_GHLE_790_MONOMER, MetaCyc_GHLE_1267_MONOMER, MetaCyc_GHLE_1706_MONOMER, ELI_04910, ELI_04895, ELI_04890, ELI_04935, ELI_09995, ELI_10045, MetaCyc_GHLE_2044_MONOMER, MetaCyc_GHLE_2831_MONOMER